Mada85 (Talon-Jost/SynCom): propanoyl-CoA degradation II
Organism: an organism or community that the file does not name
15 reactions and 8 genes.

- 3-Hydroxypropanoyl-CoA <-> H2O + Acrylyl-CoA in the cytosol. 3-Hydroxypropionyl-CoA hydro-lyase (EC 4.2.1.17), encoded by gnl_DSMZ_unitig_0_quiver_consensus_3280824_3278668 or gnl_DSMZ_unitig_0_quiver_consensus_41899_44052 or gnl_DSMZ_unitig_0_quiver_consensus_708447_707575.
- H2O + 3-Hydroxypropanoyl-CoA -> 2 H+ + CoA + Hydracrylic acid in the cytosol. rxn02260 (EC 3.1.2.4), encoded by gnl_DSMZ_unitig_0_quiver_consensus_2882349_2881372.
- NAD + Hydracrylic acid <-> H+ + NADH + 3-Oxopropanoate in the cytosol. 3-hydroxypropanoate:NAD+ oxidoreductase (EC 1.1.1.59), encoded by gnl_DSMZ_unitig_0_quiver_consensus_1609683_1608088.
- NAD + CoA + 3-Oxopropanoate -> CO2 + NADH + Acetyl-CoA in the cytosol. 3-Oxopropanoate:NAD+ oxidoreductase (decarboxylating, CoA-acetylating) (EC 1.2.1.18), encoded by gnl_DSMZ_unitig_0_quiver_consensus_3275086_3273626.
- NADP + CoA + 3-Oxopropanoate -> CO2 + NADPH + Acetyl-CoA in the cytosol. 3-Oxopropanoate:NADP+ oxidoreductase (decarboxylating, CoA-acetylating) (EC 1.2.1.18), encoded by gnl_DSMZ_unitig_0_quiver_consensus_3275086_3273626.
- NADP + CoA + 3-Oxopropanoate <-> H+ + NADPH + Malonyl-CoA in the cytosol. 3-oxopropanoate:NADP+ oxidoreductase (CoA-malonylating) (EC 1.2.1.18), encoded by gnl_DSMZ_unitig_0_quiver_consensus_3275086_3273626.
- H2O + 3-Hydroxypropanoyl-CoA -> 2 H+ + CoA + Hydracrylic acid in the cytosol. rxn02261 (EC 3.1.2.4), encoded by gnl_DSMZ_unitig_0_quiver_consensus_2882349_2881372.
- H2O + 3-Hydroxyisobutyryl-CoA -> 2 H+ + CoA + 3-Hydroxyisobutyrate in the cytosol. 3-Hydroxy-2-methylpropanoyl-CoA hydrolase (EC 3.1.2.4), encoded by gnl_DSMZ_unitig_0_quiver_consensus_2882349_2881372.
- H2O + (S)-3-Hydroxyisobutyryl-CoA -> H+ + CoA + 3-Hydroxyisobutyrate in the cytosol. (S)-3-Hydroxyisobutyryl-CoA hydrolase (EC 3.1.2.4), encoded by gnl_DSMZ_unitig_0_quiver_consensus_2882349_2881372.
- H+ + O2 + strcoa -> H2O2 + (2E)-Octadecenoyl-CoA in the cytosol. acyl-CoA oxidase (octadecanoyl-CoA), peroxisomal (EC 1.3.3.6), encoded by gnl_DSMZ_unitig_0_quiver_consensus_1495936_1494068 or gnl_DSMZ_unitig_0_quiver_consensus_2676364_2675207.
- O2 + Palmitoyl-CoA -> H2O2 + (2E)-Hexadecenoyl-CoA in the cytosol. acyl-CoA oxidase (hexadecanoyl-CoA), peroxisomal (EC 1.3.3.6), encoded by gnl_DSMZ_unitig_0_quiver_consensus_1495936_1494068 or gnl_DSMZ_unitig_0_quiver_consensus_2676364_2675207.
- O2 + Myristoyl-CoA -> H2O2 + (2E)-Tetradecenoyl-CoA in the cytosol. acyl-CoA oxidase (EC 1.3.3.6), encoded by gnl_DSMZ_unitig_0_quiver_consensus_1495936_1494068 or gnl_DSMZ_unitig_0_quiver_consensus_2676364_2675207.
- O2 + Lauroyl-CoA -> H2O2 + (2E)-Dodecenoyl-CoA in the cytosol. acyl-CoA oxidase (dodecanoyl-CoA), peroxisomal (EC 1.3.3.6), encoded by gnl_DSMZ_unitig_0_quiver_consensus_1495936_1494068 or gnl_DSMZ_unitig_0_quiver_consensus_2676364_2675207.
- O2 + Decanoyl-CoA -> H2O2 + (2E)-Decenoyl-CoA in the cytosol. acyl-CoA oxidase (decanoyl-CoA), peroxisomal (EC 1.3.3.6), encoded by gnl_DSMZ_unitig_0_quiver_consensus_1495936_1494068 or gnl_DSMZ_unitig_0_quiver_consensus_2676364_2675207.
- H2O + 3-Hydroxyisobutyryl-CoA -> 2 H+ + CoA + (2R)-3-hydroxy-2-methylpropanoate in the cytosol. 3-Hydroxy-2-methylpropanoyl-CoA hydrolase (EC 3.1.2.4), encoded by gnl_DSMZ_unitig_0_quiver_consensus_2882349_2881372.